One subsystem of AOryzifermentans (Anna-cell/mimeco), a genome-scale metabolic model of an organism or community that the file does not name: 21 reactions and 7 genes.

reaction | equation | compartment | EC | gene rule | PMID
L-tyrosine carboxy-lyase (tyramine-forming) | H+ + L-Tyrosine → CO2 + Tyramine | cytosol | 4.1.1.28, 4.1.1.25 | WP_089179908.1 | -
Tyramine:oxygen oxidoreductase(deaminating)(flavin-containing) | H2O + O2 + Tyramine → NH3 + H2O2 + 4-Hydroxyphenylacetaldehyde | cytosol | 1.4.3.4, 1.4.3.9 | WP_006116456.1 | -
4-Hydroxyphenylacetaldehyde:NAD+ oxidoreductase | H2O + NAD + 4-Hydroxyphenylacetaldehyde ⇌ 2 H+ + NADH + 4-Hydroxyphenylacetate | cytosol | 1.2.1.29 | WP_006116615.1 or WP_063353568.1 or WP_089179393.1 or WP_089179402.1 or WP_089179531.1 | -
3,4-Dihydroxy-L-phenylalanine carboxy-lyase | H+ + L-Dopa → CO2 + Dopamine | cytosol | 4.1.1.28, 4.1.1.25 | WP_089179908.1 | -
4-(2-Aminoethyl)-1,2-benzenediol:oxygen oxidoreductase(deaminating)(flavin-containing) | H2O + O2 + Dopamine → NH3 + H2O2 + Protocatechuatealdehyde | cytosol | 1.4.3.4, 1.4.3.9 | WP_006116456.1 | -
Tryptamine:oxygen oxidoreductase(deaminating)(flavin-containing) | H2O + O2 + Tryptamine → NH3 + H2O2 + Indoleacetaldehyde | cytosol | 1.4.3.4, 1.4.3.9 | WP_006116456.1 | -
Aminoacetone:oxygen oxidoreductase(deaminating)(flavin-containing) | H2O + O2 + Aminoacetone → NH3 + H2O2 + 2-Oxopropanal | cytosol | 1.4.3.4, 1.4.3.9 | WP_006116456.1 | -
4-[(1R)-2-Amino-1-hydroxyethyl]-1,2-benzenediol:oxygen oxidoreductase(deaminating)(flavin-containing) | H2O + O2 + Arterenol → NH3 + H2O2 + 3,4-Dihydroxymandelaldehyde | cytosol | 1.4.3.4, 1.4.3.9 | WP_006116456.1 | -
Phenethylamine:oxygen oxidoreductase (deaminating) | H2O + O2 + Phenethylamine → NH3 + H2O2 + alpha-Tolualdehyde | cytosol | 1.4.3.4, 1.4.3.9 | WP_006116456.1 | -
5-Hydroxytryptamine:oxygen oxidoreductase(deaminating)(flavin-containing) | H2O + O2 + Serotonin → NH3 + H2O2 + 5-Hydroxyindoleacetaldehyde | cytosol | 1.4.3.4, 1.4.3.9 | WP_006116456.1 | -
4-[(1R)-1-Hydroxy-2-(methylamino)ethyl]-1,2-benzenediol:oxygen oxidoreductase(deaminating)(flavin-containing) | H2O + O2 + L-Adrenaline → H2O2 + 3,4-Dihydroxymandelaldehyde + Methanamine | cytosol | 1.4.3.4, 1.4.3.9 | WP_006116456.1 | -
N-Acetylputrescine:oxygen oxidoreductase(deaminating)(flavin-containing) | H2O + O2 + N-Acetylputrescine → NH3 + H2O2 + N4-Acetylaminobutanal | cytosol | 1.4.3.4, 1.4.3.9 | WP_006116456.1 | -
N-Methylhistamine:oxygen oxidoreductase (deaminating) (copper-containing) | H2O + O2 + 3-Methylhistamine → NH3 + H2O2 + Methylimidazoleacetaldehyde | cytosol | 1.4.3.4, 1.4.3.9 | WP_006116456.1 | -
3-Methoxytyramine:oxygen oxidoreductase (deaminating) (copper-containing) | H2O + O2 + 3-Methoxytyramine → NH3 + H2O2 + 3-Methoxy-4-hydroxyphenylacetaldehyde | cytosol | 1.4.3.4, 1.4.3.9 | WP_006116456.1 | -
L-Normetanephrine:oxygen oxidoreductase (deaminating) (copper-containing) | H2O + O2 + L-Normetanephrine → NH3 + H2O2 + 3-Methoxy-4-hydroxyphenylglycolaldehyde | cytosol | 1.4.3.4, 1.4.3.9 | WP_006116456.1 | -
L-Metanephrine:oxygen oxidoreductase (deaminating) (flavin-containing) | H2O + O2 + L-Metanephrine → H2O2 + Methanamine + 3-Methoxy-4-hydroxyphenylglycolaldehyde | cytosol | 1.4.3.4, 1.4.3.9 | WP_006116456.1 | -
3-Hydroxykynurenamine:oxygen oxidoreductase(deaminating)(flavin-containing) | O2 + 3-Hydroxykynurenamine → NH3 + H2O2 + Quinoline-4,8-diol | cytosol | 1.4.3.4, 1.4.3.9 | WP_006116456.1 | -
5-Hydroxykynurenamine:oxygen oxidoreductase(deaminating)(flavin-containing) | O2 + 5-Hydroxykynurenamine → NH3 + H2O2 + Quinoline-4,6-diol | cytosol | 1.4.3.4, 1.4.3.9 | WP_006116456.1 | -
didemethylcitalopram:oxygen oxidoreductase(deaminating)(flavin-containing) | H2O + O2 + Didemethylcitalopram → NH3 + H2O2 + Citalopram aldehyde | cytosol | 1.4.3.4, 1.4.3.9 | WP_006116456.1 | -
Citalopram:oxygen oxidoreductase(deaminating)(flavin-containing) | H2O + O2 + Citalopram → H2O2 + Citalopram aldehyde + (CH3)2NH | cytosol | 1.4.3.4, 1.4.3.9 | WP_006116456.1 | -
Demethylcitalopram:oxygen oxidoreductase(deaminating)(flavin-containing) | H2O + O2 + Demethylcitalopram → H2O2 + Methanamine + Citalopram aldehyde | cytosol | 1.4.3.4, 1.4.3.9 | WP_006116456.1 | -

Subsystem: TYR-DEG-4HPAC